One subsystem of GCA_025147485.1 (dienerlab/2026_strain_course), a genome-scale metabolic model of an organism or community that the file does not name: 3 reactions and 1 gene.

1. 2-iminopropanoate deaminase, EC 3.5.99.10
   H2O + 2-iminiopropanoate => Pyruvate + NH3  (cytosol)

2. 5,10-Methylenetetrahydrofolate:glycine hydroxymethyltransferase, EC 2.1.2.1
   H2O + Glycine + 5-10-Methylenetetrahydrofolate <=> L-Serine + Tetrahydrofolate  (cytosol)
   Genes: CP102263_1_2814
   KEGG R00945; MetaNetX MNXR100142

3. 5,10-methylenetetrahydromethanopterin:glycine hydroxymethyltransferase, EC 2.1.2.1
   L-Serine + H4MPT => H2O + Glycine + 5,10-Methylenetetrahydromethanopterin  (cytosol)
   Genes: CP102263_1_2814 Closed in the default model.

Subsystem: glycine betaine degradation III